One subsystem of AGORA2 Moraxella catarrhalis BC8, a genome-scale metabolic model of Moraxella catarrhalis BC8, version 2.01: 30 reactions and 18 genes.
Reactions are grouped by the subsystem they have in other AGORA2 strains.

1. 3-deoxy-D-manno-octulosonic-acid 8-phosphate synthease, reversible, EC 2.5.1.55
   D-Arabinose 5-phosphate + H2O + Phosphoenolpyruvate ⇌ 3-Deoxy-D-manno-octulosonate 8-phosphate + phosphate  (cytoplasm)
   Genes: E9U_RS07380

2. 3-deoxy-manno-octulosonate-8-phosphatase, EC 3.1.3.45
   H2O + 3-Deoxy-D-manno-octulosonate 8-phosphate → 3-Deoxy-D-manno-2-octulosonate + phosphate  (cytoplasm)
   Genes: E9U_RS03140 or WP_003666214.1

3. 3-deoxy-manno-octulosonate cytidylyltransferase, EC 2.7.7.38
   CTP + 3-Deoxy-D-manno-2-octulosonate → CMP-3-deoxy-D-manno-octulosonate + Diphosphate  (cytoplasm)
   Genes: WP_003671103.1 or E9U_RS03565 or E9U_RS06145 or DQN50_RS02545 [WP_003659217.1]

4. 3-deoxy-D-manno-octulosonic acid transferase, EC 2.4.99.13
   CMP-3-deoxy-D-manno-octulosonate + KDO-lipid IV(A) ⇌ CMP + H+ + KDO(2)-lipid IV(A)  (cytoplasm)
   Genes: E9U_RS07635

5. Endotoxin Synthesis (lauroyl transferase), EC 2.3.1.-
   Dodecanoyl-ACP (n-C12:0ACP) + KDO(2)-lipid IV(A) → acyl carrier protein + KDO(2)-lipid IV(A) with laurate  (cytoplasm)
   Genes: E9U_RS03955 or E9U_RS03395

6. Endotoxin Synthesis (myristoyl transferase), EC 2.3.1.-
   KDO(2)-lipid IV(A) with laurate + Myristoyl-ACP (n-C14:0ACP) → acyl carrier protein + KDO(2)-lipid (A)  (cytoplasm)

7. heptosyltransferase I (LPS core synthesis), EC 2.4.1.-
   ADP-L-glycero-D-manno-heptose + KDO(2)-lipid (A) → ADP + H+ + heptosyl-kdo2-lipidA  (cytoplasm)

8. heptosyltransferase II (LPS core synthesis), EC 2.4.1.-
   ADP-L-glycero-D-manno-heptose + heptosyl-kdo2-lipidA → ADP + H+ + heptosyl-heptosyl-kdo2-lipidA  (cytoplasm)

9. LPS heptose kinase I (LPS core synthesis), EC 2.7.1.166
   ATP + heptosyl-heptosyl-kdo2-lipidA → ADP + H+ + phospho-heptosyl-heptosyl-kdo2-lipidA  (cytoplasm)

10. heptosyltransferase III (LPS core synthesis), EC 2.4.1.-
   ADP-L-glycero-D-manno-heptose + phospho-heptosyl-heptosyl-kdo2-lipidA → ADP + H+ + heptosyl-phospho-heptosyl-heptosyl-kdo2-lipidA  (cytoplasm)

11. LPS heptose kinase II (LPS core synthesis), EC 2.7.1.167
   ATP + heptosyl-phospho-heptosyl-heptosyl-kdo2-lipidA → ADP + H+ + phospho-heptosyl-phospho-heptosyl-heptosyl-kdo2-lipidA  (cytoplasm)

12. 3-deoxy-D-manno-octulosonic acid transferase III (LPS core biosynthesis), EC 2.4.99.12
   CMP-3-deoxy-D-manno-octulosonate + phospho-heptosyl-phospho-heptosyl-heptosyl-kdo2-lipidA → CMP + H+ + kdo-phospho-heptosyl-phospho-heptosyl-heptosyl-kdo2-lipidA  (cytoplasm)

13. rhamnosyltransferase I (LPS core biosynthesis), EC 2.4.1.-
   dTDP-L-rhamnose + kdo-phospho-heptosyl-phospho-heptosyl-heptosyl-kdo2-lipidA → dTDP + H+ + inner core oligosaccharide lipid A (E coli)  (cytoplasm)

14. glucosyltransferase I (LPS core synthesis), EC 2.4.1.-
   inner core oligosaccharide lipid A (E coli) + UDPglucose → glucosyl-inner core oligosaccharide lipid A + H+ + UDP  (cytoplasm)

15. galactosyltransferase I (LPS core synthesis), EC 2.4.1.-
   glucosyl-inner core oligosaccharide lipid A + UDPglucose → galactosyl-glucosyl-inner core oligosaccharide lipid A + H+ + UDP  (cytoplasm)

16. glucosyltransferase II (LPS core synthesis), EC 2.4.1.-
   galactosyl-glucosyl-inner core oligosaccharide lipid A + UDPglucose → glucosyl-galactosyl-glucosyl-inner core oligosaccharide lipid A + H+ + UDP  (cytoplasm)

17. glucosyltransferase III (LPS core synthesis), EC 2.4.1.-
   glucosyl-galactosyl-glucosyl-inner core oligosaccharide lipid A + UDPglucose → glucosyl-glucosyl-galactosyl-glucosyl-inner core oligosaccharide lipid A + H+ + UDP  (cytoplasm)

18. heptosyltransferase IV (LPS core synthesis), EC 2.4.1.56
   ADP-L-glycero-D-manno-heptose + glucosyl-glucosyl-galactosyl-glucosyl-inner core oligosaccharide lipid A → ADP + core oligosaccharide lipid A + H+  (cytoplasm)

19. 3-deoxy-D-manno-octulosonic acid transferase, EC 2.4.99.12
   CMP-3-deoxy-D-manno-octulosonate + 2,3,23-Tetrakis(beta-hydroxymyristoyl)-D-glucosaminyl-1,6-beta-D-glucosamine 1,4-bisphosphate → CMP + H+ + KDO-lipid IV(A)  (cytoplasm)
   Genes: E9U_RS07635

20. sedoheptulose 7-phosphate isomerase (reversible), EC 5.3.1.-
   Sedoheptulose 7-phosphate ⇌ D-Glycero-D-manno-heptose 7-phosphate  (cytoplasm)

21. D-glycero-D-manno-heptose 7-phosphate kinase, EC 2.7.1.167, 2.7.7.70
   ATP + D-Glycero-D-manno-heptose 7-phosphate → ADP + D-Glycero-D-manno-heptose 1,7-bisphosphate + H+  (cytoplasm)

22. D-glycero-D-manno-heptose 1,7-bisphosphate phosphatase, EC 3.1.3.82, 3.1.3.83
   D-Glycero-D-manno-heptose 1,7-bisphosphate + H2O → D-Glycero-D-manno-heptose 1-phosphate + phosphate  (cytoplasm)

23. D-glycero-D-manno-hepose 1-phosphate adenyltransferase, EC 2.7.1.167, 2.7.7.70
   ATP + D-Glycero-D-manno-heptose 1-phosphate + H+ → ADP-D-glycero-D-manno-heptose + Diphosphate  (cytoplasm)

24. ADP-D-glycero-D-manno-heptose epimerase, EC 5.1.3.20
   ADP-D-glycero-D-manno-heptose → ADP-L-glycero-D-manno-heptose  (cytoplasm)

25. dTDP-4-dehydrorhamnose reductase, reversible, EC 1.1.1.133
   dTDP-4-dehydro-6-deoxy-L-mannose(2-) + H+ + NADPH ⇌ dTDP-L-rhamnose + NADP+  (cytoplasm)

26. UDP-3-O-acetylglucosamine deacetylase, EC 3.5.1.108
   H2O + UDP-3-O-(3-hydroxytetradecanoyl)-N-acetylglucosamine → Acetate + UDP-3-O-(3-hydroxytetradecanoyl)-D-glucosamine  (cytoplasm)
   Genes: WP_003669290.1 or E9U_RS05375

27. UDP-3-O-(3-hydroxymyristoyl)glucosamine acyltransferase, EC 2.3.1.191
   (R)-3-Hydroxytetradecanoyl-[acyl-carrier protein] + UDP-3-O-(3-hydroxytetradecanoyl)-D-glucosamine → acyl carrier protein + H+ + UDP-2,3-bis(3-hydroxytetradecanoyl)glucosamine  (cytoplasm)
   Genes: E9U_RS06165

28. Lipid A disaccaride synthase, EC 2.4.1.182
   2,3-Bis(3-hydroxytetradecanoyl)-beta-D-glucosaminyl 1-phosphate + UDP-2,3-bis(3-hydroxytetradecanoyl)glucosamine → H+ + Lipid A Disaccharide + UDP  (cytoplasm)
   Genes: E9U_RS04060

29. Tetraacyldisaccharide 4kinase, EC 2.7.1.130
   ATP + Lipid A Disaccharide → ADP + H+ + 2,3,23-Tetrakis(beta-hydroxymyristoyl)-D-glucosaminyl-1,6-beta-D-glucosamine 1,4-bisphosphate  (cytoplasm)
   Genes: WP_003671104.1 or E9U_RS03570

30. UDP-sugar hydrolase, EC 3.6.1.45
   H2O + UDP-2,3-bis(3-hydroxytetradecanoyl)glucosamine → 2 H+ + 2,3-Bis(3-hydroxytetradecanoyl)-beta-D-glucosaminyl 1-phosphate + UMP  (cytoplasm)
   Genes: WP_003671547.1 or E9U_RS06655

Subsystem: Lipopolysaccharide biosynthesis